Caprolactam degradation in an organism or community that the file does not name
Subsystem of kegg_model (ArnaudBelcour/kegg2bipartitegraph), a genome-scale metabolic model of an organism or community that the file does not name. It holds 27 reactions and 23 genes.

- N-Cyclohexylformamide => Cyclohexyl isocyanide + H2O in the cytosol. N-cyclohexylformamide hydro-lyase, encoded by K18199.
- cis-1,2-Cyclohexanediol + NAD+ => 2-Hydroxycyclohexan-1-one + NADH in the cytosol. rxn04471, no gene assigned.
- 2-Hydroxycyclohexan-1-one + NAD+ => Cyclohexane-1,2-dione + NADH + H+ in the cytosol. 2-hydroxycyclohexan-1-one:NAD+ oxidoreductase, no gene assigned.
- 2-Hydroxycyclohexan-1-one + Oxygen + NADPH + H+ => 6-Hydroxyhexan-6-olide + NADP+ + H2O in the cytosol. 2-hydroxycyclohexan-1-one,NADPH:oxygen 2-oxidoreductase (1,2-lactonizing), no gene assigned.
- 6-Hydroxyhexan-6-olide => Adipate semialdehyde in the cytosol. rxn12004, no gene assigned.
- Adipate semialdehyde => Cyclohexane-1,2-dione + H2O in the cytosol. cyclohexane-1,2-dione acylhydrolase (decyclizing), no gene assigned.
- Adipate semialdehyde + NADP+ + H2O => Adipate + NADPH + H+ in the cytosol. 6-oxohexanoate:NADP+ oxidoreductase, encoded by K14519 or K19962.
- Adipate + CoA + ATP => Adipyl-CoA + AMP + Diphosphate in the cytosol. dicarboxylate acyl coa transferase (c6:0), no gene assigned.
- Adipyl-CoA + FAD => 5-Carboxy-2-pentenoyl-CoA + FADH2 in the cytosol. dicarboxylate acyl-coa dehydrogenase (c6:0), encoded by K06446.
- 5-Carboxy-2-pentenoyl-CoA + H2O => (3S)-3-Hydroxyadipyl-CoA in the cytosol. (3S)-3-hydroxyacyl-CoA hydro-lyase, encoded by K01692 or K01782 or K01825 or K07511 or K07514 or K07515.
- (3S)-3-Hydroxyadipyl-CoA + NAD+ => 3-Oxoadipyl-CoA + NADH + H+ in the cytosol. (S)-3-hydroxyacyl-CoA:NAD+ oxidoreductase, encoded by K00022 or K00074 or K01782 or K01825 or K07514.
- N-Cyclohexylformamide + H2O => Cyclohexylamine + Formate in the cytosol. rxn04749, no gene assigned.
- Cyclohexylamine + Oxygen + H2O => Cyclohexanone + Hydrogen peroxide + Ammonia in the cytosol. cyclohexylamine:oxygen oxidoreductase (deaminating), no gene assigned.
- Cyclohexanone + Oxygen + NADPH + H+ => epsilon-Caprolactone + NADP+ + H2O in the cytosol. cyclohexanone,NADPH:oxygen oxidoreductase (6-hydroxylating 1,2-lactonizing), encoded by K03379.
- epsilon-Caprolactone + H2O => 6-Hydroxyhexanoic acid in the cytosol. epsilon-caprolactone lactonohydrolase, encoded by K01053 or K14731.
- 6-Hydroxyhexanoic acid + NADP+ => Adipate semialdehyde + NADPH + H+ in the cytosol. 6-hydroxyhexanoate:NADP+ oxidoreductase, encoded by K00002.
- 6-Hydroxyhexanoic acid + NAD+ => Adipate semialdehyde + NADH + H+ in the cytosol. 6-hydroxyhexanoate:NAD+ oxidoreductase, encoded by K19961.
- Cyclohexanone + NADH + H+ => Cyclohexanol + NAD+ in the cytosol. cyclohexanol:NAD+ oxidoreductase, encoded by K17754 or K19960.
- Cyclohexylsulfamate + H2O => Cyclohexylamine + Sulfate in the cytosol. cyclohexylsulfamate sulfohydrolase, no gene assigned.
- trans-1,2-Cyclohexanediol + NAD+ => 2-Hydroxycyclohexan-1-one + NADH + H+ in the cytosol. trans-cyclohexane-1,2-diol:NAD+ 1-oxidoreductase, no gene assigned.
- epsilon-Caprolactam + H2O => 6-Aminohexanoate in the cytosol. 2-hydroxy-cyclohexan-1-one amidohydrolase, no gene assigned.
- 6-Aminohexanoate + 2-Oxoglutarate => Adipate semialdehyde + L-Glutamate in the cytosol. 6-aminohexanoate:2-oxogutarate aminotransferase, no gene assigned.
- Cyclohexane + Oxygen + NADH + H+ => Cyclohexanol + NAD+ + H2O in the cytosol. rxn04754, encoded by K00496.
- 6-Aminohexanoate cyclic oligomer + H2O => [N-(6-Aminohexanoyl)]n in the cytosol. 6-aminohexanoate-cyclic-oligomer amidohydrolase, encoded by K19963.
- [N-(6-Aminohexanoyl)]n => N-(6-Aminohexanoyl)-6-aminohexanoate in the cytosol. R10979, encoded by K01453 or K19963.
- N-(6-Aminohexanoyl)-6-aminohexanoate + H2O => 2 6-Aminohexanoate in the cytosol. N-(6-aminohexanoyl)-6-aminohexanoate amidohydrolase, encoded by K01453.
- 1,8-Diazacyclotetradecane-2,9-dione + H2O => N-(6-Aminohexanoyl)-6-aminohexanoate in the cytosol. 1,8-diazacyclotetradecane-2,9-dione lactamhydrolase, encoded by K01471.

Genes: K18199, K01453, K03379, K19963, K17754, K19960, K01053, K14731, K00496, K00002, K01692, K01782, K01825, K07511, K07514, K07515, K00022, K00074, K06446, K14519, K19962, K19961, K01471